Pathway: 2-Oxocarboxylic acid metabolism - Methanothermus sociabilis JCM 10723
KEGG pathway msoc01210
Organism: Methanothermus sociabilis JCM 10723 (Prokaryotes > Archaea > Methanobacteriota > Methanobacteriales)
Projected from a reference pathway through KEGG orthologs, so not all of it need apply to this organism.
Only part of this genome's gene assignments is listed here.
Class: Pathway map

Reactions
  N-Acetyl-L-glutamate => N-Acetyl-L-glutamate 5-phosphate. ATP + N-Acetyl-L-glutamate <=> ADP + N-Acetyl-L-glutamate 5-phosphate (R02649, EC 2.7.2.8). Catalysed by acetylglutamate kinase: argB (JCM10723_09890).
  N-Acetyl-L-glutamate 5-phosphate => N-Acetyl-L-glutamate 5-semialdehyde. N-Acetyl-L-glutamate 5-semialdehyde + Orthophosphate + NADP+ <=> N-Acetyl-L-glutamate 5-phosphate + NADPH + H+ (R03443, EC 1.2.1.38). Catalysed by N-acetyl-gamma-glutamyl-phosphate reductase: argC (JCM10723_08880).
